Pathway: Teichoic acid biosynthesis - Dietzia sp. oral taxon 368
KEGG pathway dit00552
Organism: Dietzia sp. oral taxon 368 (Prokaryotes > Bacteria > Actinomycetota > Dietzia)
Projected from a reference pathway through KEGG orthologs, so not all of it need apply to this organism.
Class: Metabolism > Glycan biosynthesis and metabolism

## Reactions
  di-trans,poly-cis-Undecaprenyl diphosphate => di-trans,poly-cis-Undecaprenyl phosphate. di-trans,poly-cis-Undecaprenyl diphosphate + H2O <=> di-trans,poly-cis-Undecaprenyl phosphate + Orthophosphate (R05627, EC 3.6.1.27). Catalysed by undecaprenyl-diphosphatase: C3V38_13780.
  UDP-N-acetyl-D-glucosamine + di-trans,poly-cis-Undecaprenyl phosphate => N-Acetyl-alpha-D-glucosaminyl-diphospho-ditrans,octacis-undecaprenol. UDP-N-acetyl-D-glucosamine + di-trans,poly-cis-Undecaprenyl phosphate <=> N-Acetyl-alpha-D-glucosaminyl-diphospho-ditrans,octacis-undecaprenol + UMP (R12859, EC 2.7.8.33). Catalysed by UDP-GlcNAc:undecaprenyl-phosphate/decaprenyl-phosphate GlcNAc-1-phosphate transferase: C3V38_15535.
